Biosynthesis of nucleotide sugars - Pseudomonas rhodesiae
KEGG pathway prx01250
Organism: Pseudomonas rhodesiae (Prokaryotes > Bacteria > other Gammaproteobacteria > Pseudomonas)
Derived from the reference map by orthology, which does not show that the pathway is active here.
Class: Pathway map

[UDP-MurNAc biosynthesis, Fru-6P => UDP-MurNAc (module M00995, complete in this genome)]
1) D-Fructose 6-phosphate => D-Glucosamine 6-phosphate. L-Glutamine + D-Fructose 6-phosphate <=> L-Glutamate + D-Glucosamine 6-phosphate (R00768, EC 2.6.1.16). Catalysed by glutamine---fructose-6-phosphate transaminase (isomerizing): glmS (HRH33_00785), HRH33_22005.
2) D-Glucosamine 6-phosphate => alpha-D-Glucosamine 1-phosphate. alpha-D-Glucosamine 1-phosphate <=> D-Glucosamine 6-phosphate (R02060, EC 5.4.2.10). Catalysed by phosphoglucosamine mutase: glmM (HRH33_22965).
3) alpha-D-Glucosamine 1-phosphate => N-Acetyl-alpha-D-glucosamine 1-phosphate. Acetyl-CoA + alpha-D-Glucosamine 1-phosphate <=> CoA + N-Acetyl-alpha-D-glucosamine 1-phosphate (R05332, EC 2.3.1.157). Catalysed by bifunctional UDP-N-acetylglucosamine pyrophosphorylase / glucosamine-1-phosphate N-acetyltransferase: glmU (HRH33_00795).
4) N-Acetyl-alpha-D-glucosamine 1-phosphate => UDP-N-acetyl-alpha-D-glucosamine. UTP + N-Acetyl-alpha-D-glucosamine 1-phosphate <=> Diphosphate + UDP-N-acetyl-alpha-D-glucosamine (R00416, EC 2.7.7.23). Catalysed by bifunctional UDP-N-acetylglucosamine pyrophosphorylase / glucosamine-1-phosphate N-acetyltransferase: glmU.
5) UDP-N-acetyl-alpha-D-glucosamine => UDP-N-acetyl-3-(1-carboxyvinyl)-D-glucosamine. Phosphoenolpyruvate + UDP-N-acetyl-alpha-D-glucosamine <=> UDP-N-acetyl-3-(1-carboxyvinyl)-D-glucosamine + Orthophosphate (R00660, EC 2.5.1.7). Catalysed by UDP-N-acetylglucosamine 1-carboxyvinyltransferase: murA (HRH33_05345).
6) UDP-N-acetyl-3-(1-carboxyvinyl)-D-glucosamine => UDP-N-acetylmuramate. UDP-N-acetylmuramate + NAD+ <=> UDP-N-acetyl-3-(1-carboxyvinyl)-D-glucosamine + NADH + H+ (R03191, EC 1.3.1.98). Catalysed by UDP-N-acetylmuramate dehydrogenase: murB (HRH33_16450). Alternatively: UDP-N-acetylmuramate + NADP+ <=> UDP-N-acetyl-3-(1-carboxyvinyl)-D-glucosamine + NADPH + H+ (R03192, EC 1.3.1.98). Catalysed by UDP-N-acetylmuramate dehydrogenase: murB.

[CMP-KDO biosynthesis, ribulose-5P => CMP-KDO (module M00063, complete in this genome)]
1) D-Ribulose 5-phosphate => D-Arabinose 5-phosphate. D-Arabinose 5-phosphate <=> D-Ribulose 5-phosphate (R01530, EC 5.3.1.13). Catalysed by arabinose-5-phosphate isomerase: HRH33_05310.
2) D-Arabinose 5-phosphate => 3-Deoxy-D-manno-octulosonate 8-phosphate. 3-Deoxy-D-manno-octulosonate 8-phosphate + Orthophosphate <=> Phosphoenolpyruvate + D-Arabinose 5-phosphate + H2O (R03254, EC 2.5.1.55). Catalysed by 2-dehydro-3-deoxyphosphooctonate aldolase (KDO 8-P synthase): kdsA (HRH33_07255).
3) 3-Deoxy-D-manno-octulosonate 8-phosphate => 3-Deoxy-D-manno-octulosonate. 3-Deoxy-D-manno-octulosonate 8-phosphate + H2O <=> 3-Deoxy-D-manno-octulosonate + Orthophosphate (R03350, EC 3.1.3.45). Catalysed by 3-deoxy-D-manno-octulosonate 8-phosphate phosphatase (KDO 8-P phosphatase): HRH33_05305.
4) 3-Deoxy-D-manno-octulosonate => CMP-3-deoxy-D-manno-octulosonate. CTP + 3-Deoxy-D-manno-octulosonate <=> Diphosphate + CMP-3-deoxy-D-manno-octulosonate (R03351, EC 2.7.7.38). Catalysed by 3-deoxy-manno-octulosonate cytidylyltransferase (CMP-KDO synthetase): kdsB (HRH33_16460).

[dTDP-L-Rha biosynthesis, Glc-1P => dTDP-L-Rha (module M00793, complete in this genome)]
1) D-Glucose 1-phosphate => dTDP-glucose. dTTP + D-Glucose 1-phosphate <=> Diphosphate + dTDP-glucose (R02328, EC 2.7.7.24). Catalysed by glucose-1-phosphate thymidylyltransferase: rfbA (HRH33_02320).
2) dTDP-glucose => dTDP-4-oxo-6-deoxy-D-glucose. dTDP-glucose <=> dTDP-4-oxo-6-deoxy-D-glucose + H2O (R06513, EC 4.2.1.46). Catalysed by dTDP-glucose 4,6-dehydratase: rfbB (HRH33_02325).
3) dTDP-4-oxo-6-deoxy-D-glucose <=> dTDP-4-dehydro-beta-L-rhamnose (R06514, EC 5.1.3.13). Catalysed by dTDP-4-dehydrorhamnose 3,5-epimerase: rfbC (HRH33_02315).
4) dTDP-4-dehydro-beta-L-rhamnose => dTDP-L-rhamnose. dTDP-L-rhamnose + NADP+ <=> dTDP-4-dehydro-beta-L-rhamnose + NADPH + H+ (R02777, EC 1.1.1.133). Catalysed by dTDP-4-dehydrorhamnose reductase: rfbD (HRH33_02310), HRH33_23940.

[UDP-MurNAc biosynthesis, anhMurNAc => UDP-MurNAc (module M00996, complete in this genome)]
1) 1,6-Anhydro-N-acetyl-beta-muramate => N-Acetylmuramic acid 6-phosphate. ATP + 1,6-Anhydro-N-acetyl-beta-muramate + H2O <=> ADP + N-Acetylmuramic acid 6-phosphate (R12755, EC 2.7.1.170). Catalysed by anhydro-N-acetylmuramic acid kinase: HRH33_24295.
2) N-Acetylmuramic acid 6-phosphate => N-Acetylmuramate. N-Acetylmuramic acid 6-phosphate + H2O <=> N-Acetylmuramate + Orthophosphate (R11785, EC 3.1.3.105). Catalysed by N-acetyl-D-muramate 6-phosphate phosphatase: mupP (HRH33_08995).
3) N-Acetylmuramate => N-Acetylmuramic acid alpha-1-phosphate. N-Acetylmuramate + ATP <=> N-Acetylmuramic acid alpha-1-phosphate + ADP (R11024, EC 2.7.1.221). Catalysed by N-acetylmuramate 1-kinase: HRH33_24435.
4) N-Acetylmuramic acid alpha-1-phosphate => UDP-N-acetylmuramate. N-Acetylmuramic acid alpha-1-phosphate + UTP <=> UDP-N-acetylmuramate + Diphosphate (R11025, EC 2.7.7.99). Catalysed by N-acetyl-alpha-D-muramate 1-phosphate uridylyltransferase: HRH33_24430.

[UDP-Glc biosynthesis, Glc => UDP-Glc (module M00549, complete in this genome)]
1) alpha-D-Glucose => alpha-D-Glucose 6-phosphate. ATP + alpha-D-Glucose <=> ADP + alpha-D-Glucose 6-phosphate (R01786, EC 2.7.1.2). Catalysed by glucokinase: HRH33_21705.
2) alpha-D-Glucose 6-phosphate => D-Glucose 1-phosphate. D-Glucose 1-phosphate <=> alpha-D-Glucose 6-phosphate (R00959, EC 5.4.2.2). Catalysed by phosphoglucomutase: HRH33_13715; phosphomannomutase / phosphoglucomutase: HRH33_00125.
3) D-Glucose 1-phosphate => UDP-glucose. UTP + D-Glucose 1-phosphate <=> Diphosphate + UDP-glucose (R00289, EC 2.7.7.9). Catalysed by UTP--glucose-1-phosphate uridylyltransferase: galU (HRH33_14260).

[UDP-QuiNAc biosynthesis, UDP-GlcNAc => UDP-QuiNAc (module M01009, complete in this genome)]
1) UDP-N-acetyl-alpha-D-glucosamine => UDP-2-acetamido-4-dehydro-2,6-dideoxyglucose. UDP-N-acetyl-alpha-D-glucosamine <=> UDP-2-acetamido-4-dehydro-2,6-dideoxyglucose + H2O (R10266, EC 4.2.1.135). Catalysed by UDP-N-acetylglucosamine 4,6-dehydratase: HRH33_09195.
2) UDP-2-acetamido-4-dehydro-2,6-dideoxyglucose => UDP-2-acetamido-2,6-dideoxy-alpha-D-glucose. UDP-2-acetamido-4-dehydro-2,6-dideoxyglucose + NADPH + H+ <=> UDP-2-acetamido-2,6-dideoxy-alpha-D-glucose + NADP+ (R12556, EC 1.1.1.426). Catalysed by UDP-N-acetyl-alpha-D-quinovosamine dehydrogenase: HRH33_09185. Alternatively: UDP-2-acetamido-4-dehydro-2,6-dideoxyglucose + NADH + H+ <=> UDP-2-acetamido-2,6-dideoxy-alpha-D-glucose + NAD+ (R12760, EC 1.1.1.426). Catalysed by UDP-N-acetyl-alpha-D-quinovosamine dehydrogenase: HRH33_09185.

[GDP-Man biosynthesis, Fru-6P => GDP-Man (module M01000, complete in this genome)]
1) D-Fructose 6-phosphate <=> D-Mannose 6-phosphate. D-Mannose 6-phosphate <=> D-Fructose 6-phosphate (R00772, EC 5.3.1.8). Catalysed by mannose-1-phosphate guanylyltransferase / mannose-6-phosphate isomerase: HRH33_05750, HRH33_10520.
2) D-Mannose 6-phosphate <=> D-Mannose 1-phosphate (R01818, EC 5.4.2.8). Catalysed by phosphomannomutase / phosphoglucomutase: HRH33_00125.
3) D-Mannose 1-phosphate => GDP-mannose. GTP + D-Mannose 1-phosphate <=> Diphosphate + GDP-mannose (R00885, EC 2.7.7.13). Catalysed by mannose-1-phosphate guanylyltransferase: HRH33_09175; mannose-1-phosphate guanylyltransferase / mannose-6-phosphate isomerase: HRH33_05750, HRH33_10520.

[GDP-L-Fuc biosynthesis, GDP-Man => GDP-L-Fuc (module M01016, complete in this genome)]
1) GDP-mannose => GDP-4-dehydro-6-deoxy-D-mannose. GDP-mannose <=> GDP-4-dehydro-6-deoxy-D-mannose + H2O (R00888, EC 4.2.1.47). Catalysed by GDPmannose 4,6-dehydratase: HRH33_09160, gmd (HRH33_09165).
2) GDP-4-dehydro-6-deoxy-D-mannose => GDP-L-fucose. GDP-L-fucose + NADP+ <=> GDP-4-dehydro-6-deoxy-D-mannose + NADPH + H+ (R05692, EC 1.1.1.271). Catalysed by GDP-L-fucose synthase: HRH33_09170.

[ADP-LDmanHep biosynthesis, sedoheptulose-7P => ADP-LDmanHep (module M00064, partly present)]
1) Sedoheptulose 7-phosphate <=> D-glycero-beta-D-manno-Heptose 7-phosphate (R05645, EC 5.3.1.28). Catalysed by D-sedoheptulose 7-phosphate isomerase: HRH33_05510.
2) D-glycero-beta-D-manno-Heptose 7-phosphate => D-glycero-beta-D-manno-Heptose 1,7-bisphosphate. ATP + D-glycero-beta-D-manno-Heptose 7-phosphate <=> ADP + D-glycero-beta-D-manno-Heptose 1,7-bisphosphate (R05646, EC 2.7.1.167). Catalysed by D-beta-D-heptose 7-phosphate kinase / D-beta-D-heptose 1-phosphate adenosyltransferase: hldE (HRH33_03320).
3) D-glycero-beta-D-manno-Heptose 1,7-bisphosphate => D-glycero-beta-D-manno-Heptose 1-phosphate. D-glycero-beta-D-manno-Heptose 1,7-bisphosphate + H2O <=> D-glycero-beta-D-manno-Heptose 1-phosphate + Orthophosphate (R05647, EC 3.1.3.82). Catalysed by D-glycero-D-manno-heptose 1,7-bisphosphate phosphatase: gmhB (HRH33_00940).
4) D-glycero-beta-D-manno-Heptose 1-phosphate => ADP-D-glycero-beta-D-manno-heptose. ATP + D-glycero-beta-D-manno-Heptose 1-phosphate <=> Diphosphate + ADP-D-glycero-beta-D-manno-heptose (R05644, EC 2.7.7.70). Catalysed by D-beta-D-heptose 7-phosphate kinase / D-beta-D-heptose 1-phosphate adenosyltransferase: hldE.
5) ADP-D-glycero-beta-D-manno-heptose => ADP-L-glycero-beta-D-manno-heptose. Reaction R05176. No gene is listed for this step.

[CDP-Tyv biosynthesis, Glc-1P => CDP-Par => CDP-Tyv (module M01029, partly present)]
1) D-Glucose 1-phosphate => CDP-glucose. CTP + D-Glucose 1-phosphate <=> Diphosphate + CDP-glucose (R00956, EC 2.7.7.33). Catalysed by glucose-1-phosphate cytidylyltransferase: rfbF (HRH33_09115).
2) CDP-glucose => CDP-4-dehydro-6-deoxy-D-glucose. CDP-glucose <=> CDP-4-dehydro-6-deoxy-D-glucose + H2O (R02426, EC 4.2.1.45). Catalysed by CDP-glucose 4,6-dehydratase: rfbG (HRH33_09120).
3) CDP-4-dehydro-6-deoxy-D-glucose => CDP-4-dehydro-3,6-dideoxy-D-glucose. CDP-4-dehydro-3,6-dideoxy-D-glucose + NAD+ + H2O <=> CDP-4-dehydro-6-deoxy-D-glucose + NADH + H+ (R03391, EC 1.17.1.1). Catalysed by CDP-4-dehydro-6-deoxyglucose reductase, E3: HRH33_09110, HRH33_26000; CDP-4-dehydro-6-deoxyglucose reductase, E1: rfbH (HRH33_09125). Alternatively: CDP-4-dehydro-3,6-dideoxy-D-glucose + NADP+ + H2O <=> CDP-4-dehydro-6-deoxy-D-glucose + NADPH + H+ (R03392, EC 1.17.1.1). Catalysed by CDP-4-dehydro-6-deoxyglucose reductase, E3: HRH33_09110, HRH33_26000; CDP-4-dehydro-6-deoxyglucose reductase, E1: rfbH.
4) CDP-4-dehydro-3,6-dideoxy-D-glucose => CDP-3,6-dideoxy-D-glucose. Reaction R04265. No gene is listed for this step.
5) CDP-3,6-dideoxy-D-glucose => CDP-3,6-dideoxy-D-mannose. Reaction R04266. No gene is listed for this step.

[Und-P-alpha-L-Ara4N biosynthesis, UDP-Glc => UDP-L-Ara4FN => Und-P-alpha-L-Ara4N (module M00761, partly present)]
1) UDP-glucose => UDP-glucuronate. UDP-glucose + H2O + 2 NAD+ <=> UDP-glucuronate + 2 NADH + 2 H+ (R00286, EC 1.1.1.22). Catalysed by UDPglucose 6-dehydrogenase: HRH33_14025.
2) UDP-glucuronate => UDP-L-Ara4O. UDP-glucuronate + NAD+ <=> UDP-L-Ara4O + CO2 + NADH + H+ (R07658, EC 1.1.1.305). Catalysed by UDP-4-amino-4-deoxy-L-arabinose formyltransferase / UDP-glucuronic acid dehydrogenase (UDP-4-keto-hexauronic acid decarboxylating): arnA (HRH33_14000).
3) UDP-L-Ara4O => UDP-L-Ara4N. Reaction R07659. No gene is listed for this step.
4) UDP-L-Ara4N => UDP-L-Ara4FN. 10-Formyltetrahydrofolate + UDP-L-Ara4N <=> Tetrahydrofolate + UDP-L-Ara4FN (R07660, EC 2.1.2.13). Catalysed by UDP-4-amino-4-deoxy-L-arabinose formyltransferase / UDP-glucuronic acid dehydrogenase (UDP-4-keto-hexauronic acid decarboxylating): arnA.
5) UDP-L-Ara4FN => Undecaprenyl phosphate alpha-L-Ara4FN. UDP-L-Ara4FN + di-trans,poly-cis-Undecaprenyl phosphate <=> Undecaprenyl phosphate alpha-L-Ara4FN + UDP (R07661, EC 2.4.2.53). Catalysed by undecaprenyl-phosphate 4-deoxy-4-formamido-L-arabinose transferase: arnC (HRH33_13995).
6) Undecaprenyl phosphate alpha-L-Ara4FN => Undecaprenyl phosphate alpha-L-Ara4N. Undecaprenyl phosphate alpha-L-Ara4FN + H2O <=> Undecaprenyl phosphate alpha-L-Ara4N + Formate (R07662, EC 3.5.1.-). Catalysed by undecaprenyl phosphate-alpha-L-ara4FN deformylase: HRH33_14005.

[GDP-DDmanHep biosynthesis, sedoheptulose-7P => GDP-DDmanHep (module M01028, partly present)]
1) Sedoheptulose 7-phosphate <=> D-glycero-alpha-D-manno-Heptose 7-phosphate (R09769, EC 5.3.1.28). Catalysed by D-sedoheptulose 7-phosphate isomerase: HRH33_05510.
2) D-glycero-alpha-D-manno-Heptose 7-phosphate => D-glycero-alpha-D-manno-Heptose 1,7-bisphosphate. Reaction R09770. No gene is listed for this step.
3) D-glycero-alpha-D-manno-Heptose 1,7-bisphosphate => D-glycero-alpha-D-manno-Heptose 1-phosphate. D-glycero-alpha-D-manno-Heptose 1,7-bisphosphate + H2O <=> D-glycero-alpha-D-manno-Heptose 1-phosphate + Orthophosphate (R09771, EC 3.1.3.83). Catalysed by D-glycero-D-manno-heptose 1,7-bisphosphate phosphatase: gmhB.
4) D-glycero-alpha-D-manno-Heptose 1-phosphate => GDP-D-glycero-alpha-D-manno-heptose. Reaction R09772. No gene is listed for this step.

[Further reactions]
* UDP-glucose <=> UDP-alpha-D-galactose (R00291, EC 5.1.3.2). Catalysed by UDP-glucose 4-epimerase: HRH33_03325.
* GDP-mannose => GDP-D-mannuronate. GDP-mannose + H2O + 2 NAD+ <=> GDP-D-mannuronate + 2 NADH + 2 H+ (R00880, EC 1.1.1.132). Catalysed by GDP-mannose 6-dehydrogenase: HRH33_05805.
* alpha-D-Glucose 6-phosphate <=> D-Fructose 6-phosphate (R13199, EC 5.3.1.9). Catalysed by glucose-6-phosphate isomerase: pgi (HRH33_22870).
* N-Acetyl-D-glucosamine => N-Acetyl-alpha-D-glucosamine 1-phosphate. N-Acetyl-D-glucosamine + ATP <=> N-Acetyl-alpha-D-glucosamine 1-phosphate + ADP (R08968, EC 2.7.1.162, 2.7.1.-). Catalysed by N-acetylmuramate 1-kinase: HRH33_24435.
* D-Fructose => D-Fructose 6-phosphate. ATP + D-Fructose <=> ADP + D-Fructose 6-phosphate (R00760, EC 2.7.1.4). Catalysed by fructokinase: HRH33_12505.

[Modules complete in this genome]
* CMP-KDO biosynthesis, ribulose-5P => CMP-KDO (M00063)
* UDP-Glc biosynthesis, Glc => UDP-Glc (M00549)
* dTDP-L-Rha biosynthesis, Glc-1P => dTDP-L-Rha (M00793)
* UDP-GlcNAc biosynthesis, prokaryotes, Fru-6P => UDP-GlcNAc (M00909)
* UDP-MurNAc biosynthesis, Fru-6P => UDP-MurNAc (M00995)
* GDP-L-Fuc biosynthesis, GDP-Man => GDP-L-Fuc (M01016)
* UDP-QuiNAc biosynthesis, UDP-GlcNAc => UDP-QuiNAc (M01009)
* UDP-MurNAc biosynthesis, anhMurNAc => UDP-MurNAc (M00996)
* GDP-Man biosynthesis, Fru-6P => GDP-Man (M01000)
